# Metabolic pathways - Nonlabens sp. MIC269 (part 3 of 6)
KEGG pathway nom01100
Organism: Nonlabens sp. MIC269 (Prokaryotes > Bacteria > Bacteroidota > Nonlabens)
Derived from the reference map by orthology, which does not show that the pathway is active here.

Tetrahydrofolate biosynthesis, GTP => THF (module M00126, partly present)
(6) Dihydroneopterin phosphate <=> 7,8-Dihydroneopterin. Reaction R04621. No gene is listed for this step.
* Alternative to steps 5-6: 7,8-Dihydroneopterin 3'-triphosphate <=> 7,8-Dihydroneopterin. 7,8-Dihydroneopterin 3'-triphosphate + 3 H2O <=> 7,8-Dihydroneopterin + 3 Orthophosphate (R04620, EC 3.1.3.1). Catalysed by alkaline phosphatase D: AAT17_06480.
(7) 7,8-Dihydroneopterin <=> 6-(Hydroxymethyl)-7,8-dihydropterin. 7,8-Dihydroneopterin <=> Glycolaldehyde + 6-(Hydroxymethyl)-7,8-dihydropterin (R03504, EC 4.1.2.25). Catalysed by 7,8-dihydroneopterin aldolase/epimerase/oxygenase: AAT17_07500.
(8) 6-(Hydroxymethyl)-7,8-dihydropterin <=> 6-Hydroxymethyl-7,8-dihydropterin diphosphate. Reaction R03503. No gene is listed for this step.
(9) From the product of step 7: 6-(Hydroxymethyl)-7,8-dihydropterin <=> Dihydropteroate. 6-(Hydroxymethyl)-7,8-dihydropterin + 4-Aminobenzoate <=> Dihydropteroate + H2O (R03066, EC 2.5.1.15). Catalysed by dihydropteroate synthase: AAT17_09855.
(10) From the product of step 8: 6-Hydroxymethyl-7,8-dihydropterin diphosphate <=> Dihydropteroate. 6-Hydroxymethyl-7,8-dihydropterin diphosphate + 4-Aminobenzoate <=> Diphosphate + Dihydropteroate (R03067, EC 2.5.1.15). Catalysed by dihydropteroate synthase: AAT17_09855.
(11) Dihydropteroate <=> Dihydrofolate. ATP + Dihydropteroate + L-Glutamate <=> ADP + Orthophosphate + Dihydrofolate (R02237, EC 6.3.2.12, 6.3.2.17). Catalysed by dihydrofolate synthase / folylpolyglutamate synthase: AAT17_05055.
(12) Dihydrofolate <=> Tetrahydrofolate. Tetrahydrofolate + NAD+ <=> Dihydrofolate + NADH + H+ (R00936, EC 1.5.1.3). Catalysed by dihydrofolate reductase: AAT17_06395. Alternatively: Tetrahydrofolate + NADP+ <=> Dihydrofolate + NADPH + H+ (R00939, EC 1.5.1.3). Catalysed by dihydrofolate reductase: AAT17_06395.

KDO2-lipid A biosynthesis, Raetz pathway, LpxL-LpxM type (module M00060, partly present)
(1) UDP-N-acetyl-alpha-D-glucosamine <=> UDP-3-O-(3-hydroxytetradecanoyl)-N-acetylglucosamine. (3R)-3-Hydroxytetradecanoyl-[acyl-carrier protein] + UDP-N-acetyl-alpha-D-glucosamine <=> Acyl-carrier protein + UDP-3-O-(3-hydroxytetradecanoyl)-N-acetylglucosamine (R04567, EC 2.3.1.129). Catalysed by UDP-N-acetylglucosamine acyltransferase: AAT17_00105.
(2) UDP-3-O-(3-hydroxytetradecanoyl)-N-acetylglucosamine <=> UDP-3-O-(3-hydroxytetradecanoyl)-D-glucosamine. UDP-3-O-(3-hydroxytetradecanoyl)-N-acetylglucosamine + H2O <=> UDP-3-O-(3-hydroxytetradecanoyl)-D-glucosamine + Acetate (R04587, EC 3.5.1.108). Catalysed by UDP-3-O-[3-hydroxymyristoyl] N-acetylglucosamine deacetylase / 3-hydroxyacyl-[acyl-carrier-protein] dehydratase: AAT17_00100.
(3) UDP-3-O-(3-hydroxytetradecanoyl)-D-glucosamine <=> UDP-2,3-bis(3-hydroxytetradecanoyl)glucosamine. UDP-3-O-(3-hydroxytetradecanoyl)-D-glucosamine + (3R)-3-Hydroxytetradecanoyl-[acyl-carrier protein] <=> UDP-2,3-bis(3-hydroxytetradecanoyl)glucosamine + Acyl-carrier protein (R04550, EC 2.3.1.191). Catalysed by UDP-3-O-[3-hydroxymyristoyl] glucosamine N-acyltransferase: AAT17_00095, AAT17_00115.
(4) UDP-2,3-bis(3-hydroxytetradecanoyl)glucosamine <=> Lipid X. UDP-2,3-bis(3-hydroxytetradecanoyl)glucosamine + H2O <=> UMP + Lipid X (R04549, EC 3.6.1.54). Catalysed by UDP-2,3-diacylglucosamine hydrolase: AAT17_08640.
(5) UDP-2,3-bis(3-hydroxytetradecanoyl)glucosamine + Lipid X <=> Lipid A disaccharide. UDP-2,3-bis(3-hydroxytetradecanoyl)glucosamine + Lipid X <=> UDP + Lipid A disaccharide (R04606, EC 2.4.1.182). Catalysed by lipid-A-disaccharide synthase: AAT17_09395.
(6) Lipid A disaccharide <=> 2,3,2'3'-Tetrakis(3-hydroxytetradecanoyl)-D-glucosaminyl-1,6-beta-D-glucosamine 1,4'-bisphosphate. ATP + Lipid A disaccharide <=> ADP + 2,3,2'3'-Tetrakis(3-hydroxytetradecanoyl)-D-glucosaminyl-1,6-beta-D-glucosamine 1,4'-bisphosphate (R04657, EC 2.7.1.130). Catalysed by tetraacyldisaccharide 4'-kinase: AAT17_04240.
(7) 2,3,2'3'-Tetrakis(3-hydroxytetradecanoyl)-D-glucosaminyl-1,6-beta-D-glucosamine 1,4'-bisphosphate <=> 3-Deoxy-D-manno-octulosonyl-lipid IV(A). 2,3,2'3'-Tetrakis(3-hydroxytetradecanoyl)-D-glucosaminyl-1,6-beta-D-glucosamine 1,4'-bisphosphate + CMP-3-deoxy-D-manno-octulosonate <=> 3-Deoxy-D-manno-octulosonyl-lipid IV(A) + CMP (R04658, EC 2.4.99.12). Catalysed by 3-deoxy-D-manno-octulosonic-acid transferase: AAT17_06555.
(8) 3-Deoxy-D-manno-octulosonyl-lipid IV(A) <=> KDO2-lipid IVA. 3-Deoxy-D-manno-octulosonyl-lipid IV(A) + CMP-3-deoxy-D-manno-octulosonate <=> KDO2-lipid IVA + CMP (R05074, EC 2.4.99.13). Catalysed by 3-deoxy-D-manno-octulosonic-acid transferase: AAT17_06555.
(9) KDO2-lipid IVA <=> Lauroyl-KDO2-lipid IV(A). Dodecanoyl-[acyl-carrier protein] + KDO2-lipid IVA <=> Lauroyl-KDO2-lipid IV(A) + Acyl-carrier protein (R05146, EC 2.3.1.241). Catalysed by Kdo2-lipid IVA lauroyltransferase/acyltransferase: AAT17_01390.
(10) Lauroyl-KDO2-lipid IV(A) <=> KDO2-lipid A. Reaction R05075. No gene is listed for this step.

Glycolysis (Embden-Meyerhof pathway), glucose => pyruvate (module M00001, partly present)
(1) alpha-D-Glucose <=> alpha-D-Glucose 6-phosphate. Reaction R01786 or R02189 or R09085. No gene is listed for this step.
(2) alpha-D-Glucose 6-phosphate <=> D-Fructose 6-phosphate (R13199, EC 5.3.1.9). Catalysed by glucose-6-phosphate isomerase: pgi (AAT17_05945).
(3) D-Fructose 6-phosphate <=> D-Fructose 1,6-bisphosphate. ATP + D-Fructose 6-phosphate <=> ADP + D-Fructose 1,6-bisphosphate (R00756, EC 2.7.1.11). Catalysed by 6-phosphofructokinase 1: AAT17_11150.
(4) D-Fructose 1,6-bisphosphate <=> Glycerone phosphate + D-Glyceraldehyde 3-phosphate. Reaction R01068 (AAT17_05305), as in step 7 of module M00003.
(5) Glycerone phosphate <=> D-Glyceraldehyde 3-phosphate. Reaction R01015 (AAT17_03835), as in step 6 of module M00003.
(6) D-Glyceraldehyde 3-phosphate <=> 3-Phospho-D-glyceroyl phosphate. Reaction R01061 (AAT17_02705, AAT17_04230, AAT17_11155), as in step 5 of module M00003.
(7) 3-Phospho-D-glyceroyl phosphate <=> 3-Phospho-D-glycerate. Reaction R01512 (pgk), as in step 4 of module M00003.
(8) 3-Phospho-D-glycerate <=> 2-Phospho-D-glycerate. Reaction R01518 (AAT17_09445), as in step 3 of module M00003.
(9) 2-Phospho-D-glycerate <=> Phosphoenolpyruvate. Reaction R00658 (eno), as in step 2 of module M00003.
(10) Phosphoenolpyruvate <=> Pyruvate. ATP + Pyruvate <=> ADP + Phosphoenolpyruvate (R00200, EC 2.7.1.40). Catalysed by pyruvate kinase: AAT17_06720.

Lysine biosynthesis, succinyl-DAP pathway, aspartate => lysine (module M00016, partly present)
(1) L-Aspartate <=> 4-Phospho-L-aspartate. Reaction R00480 (AAT17_02930, AAT17_06125), as in step 1 of module M00527.
(2) 4-Phospho-L-aspartate <=> L-Aspartate 4-semialdehyde. Reaction R02291 (AAT17_06915), as in step 2 of module M00527.
(3) L-Aspartate 4-semialdehyde <=> (2S,4S)-4-Hydroxy-2,3,4,5-tetrahydrodipicolinate. Reaction R10147 (AAT17_11770), as in step 3 of module M00527.
(4) (2S,4S)-4-Hydroxy-2,3,4,5-tetrahydrodipicolinate <=> 2,3,4,5-Tetrahydrodipicolinate. Reaction R04198 (AAT17_01335), as in step 4 of module M00527. Alternatively: Reaction R04199 (AAT17_01335), as in step 4 of module M00527.
(5) 2,3,4,5-Tetrahydrodipicolinate <=> N-Succinyl-2-L-amino-6-oxoheptanedioate. Succinyl-CoA + 2,3,4,5-Tetrahydrodipicolinate + H2O <=> CoA + N-Succinyl-2-L-amino-6-oxoheptanedioate (R04365, EC 2.3.1.117). Catalysed by 2,3,4,5-tetrahydropyridine-2,6-dicarboxylate N-succinyltransferase: AAT17_10135.
(6) N-Succinyl-2-L-amino-6-oxoheptanedioate <=> N-Succinyl-LL-2,6-diaminoheptanedioate. N-Succinyl-LL-2,6-diaminoheptanedioate + 2-Oxoglutarate <=> N-Succinyl-2-L-amino-6-oxoheptanedioate + L-Glutamate (R04475, EC 2.6.1.17). Catalysed by acetylornithine/N-succinyldiaminopimelate aminotransferase: AAT17_01835.
(7) N-Succinyl-LL-2,6-diaminoheptanedioate <=> LL-2,6-Diaminoheptanedioate. Reaction R02734. No gene is listed for this step.
(8) LL-2,6-Diaminoheptanedioate <=> meso-2,6-Diaminoheptanedioate. Reaction R02735 (AAT17_00195), as in step 6 of module M00527.
(9) meso-2,6-Diaminoheptanedioate <=> L-Lysine. Reaction R00451 (AAT17_01305), as in step 7 of module M00527.

Riboflavin biosynthesis, plants and bacteria, GTP => riboflavin/FMN/FAD (module M00125, partly present)
(1) GTP <=> 2,5-Diamino-6-(5-phospho-D-ribosylamino)pyrimidin-4(3H)-one. GTP + 4 H2O <=> Formate + 2,5-Diamino-6-(5-phospho-D-ribosylamino)pyrimidin-4(3H)-one + 2 Orthophosphate (R00425, EC 3.5.4.25). Catalysed by 3,4-dihydroxy 2-butanone 4-phosphate synthase / GTP cyclohydrolase II: AAT17_01810.
(2) 2,5-Diamino-6-(5-phospho-D-ribosylamino)pyrimidin-4(3H)-one <=> 5-Amino-6-(5'-phosphoribosylamino)uracil. 2,5-Diamino-6-(5-phospho-D-ribosylamino)pyrimidin-4(3H)-one + H2O <=> 5-Amino-6-(5'-phosphoribosylamino)uracil + Ammonia (R03459, EC 3.5.4.26). Catalysed by diaminohydroxyphosphoribosylaminopyrimidine deaminase / 5-amino-6-(5-phosphoribosylamino)uracil reductase: AAT17_03510.
(3) 5-Amino-6-(5'-phosphoribosylamino)uracil <=> 5-Amino-6-(5'-phospho-D-ribitylamino)uracil. 5-Amino-6-(5'-phospho-D-ribitylamino)uracil + NADP+ <=> 5-Amino-6-(5'-phosphoribosylamino)uracil + NADPH + H+ (R03458, EC 1.1.1.193). Catalysed by diaminohydroxyphosphoribosylaminopyrimidine deaminase / 5-amino-6-(5-phosphoribosylamino)uracil reductase: AAT17_03510.
(4) 5-Amino-6-(5'-phospho-D-ribitylamino)uracil <=> 5-Amino-6-(1-D-ribitylamino)uracil. Reaction R07280. No gene is listed for this step.
(5) New starting compound: D-Ribulose 5-phosphate <=> L-3,4-Dihydroxybutan-2-one 4-phosphate. D-Ribulose 5-phosphate <=> L-3,4-Dihydroxybutan-2-one 4-phosphate + Formate (R07281, EC 4.1.99.12). Catalysed by 3,4-dihydroxy 2-butanone 4-phosphate synthase / GTP cyclohydrolase II: AAT17_01810.
(6) 5-Amino-6-(1-D-ribitylamino)uracil + L-3,4-Dihydroxybutan-2-one 4-phosphate <=> 6,7-Dimethyl-8-(D-ribityl)lumazine. 5-Amino-6-(1-D-ribitylamino)uracil + L-3,4-Dihydroxybutan-2-one 4-phosphate <=> 6,7-Dimethyl-8-(D-ribityl)lumazine + 2 H2O + Orthophosphate (R04457, EC 2.5.1.78). Catalysed by 6,7-dimethyl-8-ribityllumazine synthase: AAT17_02455.
(7) 6,7-Dimethyl-8-(D-ribityl)lumazine <=> Riboflavin. 2 6,7-Dimethyl-8-(D-ribityl)lumazine <=> Riboflavin + 5-Amino-6-(1-D-ribitylamino)uracil (R00066, EC 2.5.1.9). Catalysed by riboflavin synthase: AAT17_06790.
(8) Riboflavin <=> FMN. ATP + Riboflavin <=> ADP + FMN (R00549, EC 2.7.1.26). Catalysed by riboflavin kinase / FMN adenylyltransferase: AAT17_05755.
(9) FMN <=> FAD. ATP + FMN <=> Diphosphate + FAD (R00161, EC 2.7.7.2). Catalysed by riboflavin kinase / FMN adenylyltransferase: AAT17_05755.

Pimeloyl-ACP biosynthesis, BioC-BioH pathway, malonyl-ACP => pimeloyl-ACP (module M00572, partly present)
(1) Malonyl-[acyl-carrier protein] <=> Malonyl-[acp] methyl ester. Reaction R09543. No gene is listed for this step.
(2) Malonyl-[acp] methyl ester <=> 3-Ketoglutaryl-[acp] methyl ester. Malonyl-[acp] methyl ester + Malonyl-[acyl-carrier protein] <=> 3-Ketoglutaryl-[acp] methyl ester + CO2 + Acyl-carrier protein (R10115, EC 2.3.1.179, 2.3.1.41). Catalysed by 3-oxoacyl-[acyl-carrier-protein] synthase I: AAT17_00985; 3-oxoacyl-[acyl-carrier-protein] synthase II: AAT17_06705.
(3) 3-Ketoglutaryl-[acp] methyl ester <=> 3-Hydroxyglutaryl-[acp] methyl ester. 3-Ketoglutaryl-[acp] methyl ester + NADPH + H+ <=> 3-Hydroxyglutaryl-[acp] methyl ester + NADP+ (R10116, EC 1.1.1.100). Catalysed by 3-oxoacyl-[acyl-carrier protein] reductase: AAT17_00130, AAT17_02795, AAT17_09485.
(4) 3-Hydroxyglutaryl-[acp] methyl ester <=> Enoylglutaryl-[acp] methyl ester. 3-Hydroxyglutaryl-[acp] methyl ester <=> Enoylglutaryl-[acp] methyl ester + H2O (R10117, EC 4.2.1.59). Catalysed by 3-hydroxyacyl-[acyl-carrier-protein] dehydratase: AAT17_00995.
(5) Enoylglutaryl-[acp] methyl ester <=> Glutaryl-[acp] methyl ester. Enoylglutaryl-[acp] methyl ester + NADPH + H+ <=> Glutaryl-[acp] methyl ester + NADP+ (R10118, EC 1.3.1.10). Catalysed by enoyl-[acyl-carrier protein] reductase I: AAT17_11800.
(6) Glutaryl-[acp] methyl ester <=> 3-Ketopimeloyl-[acp] methyl ester. Glutaryl-[acp] methyl ester + Malonyl-[acyl-carrier protein] <=> 3-Ketopimeloyl-[acp] methyl ester + CO2 + Acyl-carrier protein (R10119, EC 2.3.1.179, 2.3.1.41). Catalysed by 3-oxoacyl-[acyl-carrier-protein] synthase I: AAT17_00985; 3-oxoacyl-[acyl-carrier-protein] synthase II: AAT17_06705.
(7) 3-Ketopimeloyl-[acp] methyl ester <=> 3-Hydroxypimeloyl-[acp] methyl ester. 3-Ketopimeloyl-[acp] methyl ester + NADPH + H+ <=> 3-Hydroxypimeloyl-[acp] methyl ester + NADP+ (R10120, EC 1.1.1.100). Catalysed by 3-oxoacyl-[acyl-carrier protein] reductase: AAT17_00130, AAT17_02795, AAT17_09485.
(8) 3-Hydroxypimeloyl-[acp] methyl ester <=> Enoylpimeloyl-[acp] methyl ester. 3-Hydroxypimeloyl-[acp] methyl ester <=> Enoylpimeloyl-[acp] methyl ester + H2O (R10121, EC 4.2.1.59). Catalysed by 3-hydroxyacyl-[acyl-carrier-protein] dehydratase: AAT17_00995.
(9) Enoylpimeloyl-[acp] methyl ester <=> Pimeloyl-[acyl-carrier protein] methyl ester. Enoylpimeloyl-[acp] methyl ester + NADPH + H+ <=> Pimeloyl-[acyl-carrier protein] methyl ester + NADP+ (R10122, EC 1.3.1.10). Catalysed by enoyl-[acyl-carrier protein] reductase I: AAT17_11800.
(10) Pimeloyl-[acyl-carrier protein] methyl ester <=> Pimeloyl-[acyl-carrier protein]. Reaction R09725. No gene is listed for this step.

Menaquinone biosynthesis, chorismate (+ polyprenyl-PP) => menaquinol (module M00116, partly present)
(1) Chorismate <=> Isochorismate (R01717, EC 5.4.4.2). Catalysed by isochorismate synthase: AAT17_12345.
(2) Isochorismate <=> 2-Succinyl-5-enolpyruvyl-6-hydroxy-3-cyclohexene-1-carboxylate. Isochorismate + 2-Oxoglutarate <=> 2-Succinyl-5-enolpyruvyl-6-hydroxy-3-cyclohexene-1-carboxylate + CO2 (R08165, EC 2.2.1.9). Catalysed by 2-succinyl-5-enolpyruvyl-6-hydroxy-3-cyclohexene-1-carboxylate synthase: AAT17_12350.
(3) 2-Succinyl-5-enolpyruvyl-6-hydroxy-3-cyclohexene-1-carboxylate <=> (1R,6R)-6-Hydroxy-2-succinylcyclohexa-2,4-diene-1-carboxylate. Reaction R08166. No gene is listed for this step.
(4) (1R,6R)-6-Hydroxy-2-succinylcyclohexa-2,4-diene-1-carboxylate <=> 2-Succinylbenzoate. Reaction R04031. No gene is listed for this step.
(5) 2-Succinylbenzoate <=> 2-Succinylbenzoyl-CoA. ATP + 2-Succinylbenzoate + CoA <=> AMP + Diphosphate + 2-Succinylbenzoyl-CoA (R04030, EC 6.2.1.26). Catalysed by o-succinylbenzoate---CoA ligase: AAT17_03560.
(6) 2-Succinylbenzoyl-CoA <=> 1,4-Dihydroxy-2-naphthoyl-CoA. 2-Succinylbenzoyl-CoA <=> 1,4-Dihydroxy-2-naphthoyl-CoA + H2O (R07263, EC 4.1.3.36). Catalysed by naphthoate synthase: AAT17_12380.
(7) 1,4-Dihydroxy-2-naphthoyl-CoA <=> 1,4-Dihydroxy-2-naphthoate. 1,4-Dihydroxy-2-naphthoyl-CoA + H2O <=> 1,4-Dihydroxy-2-naphthoate + CoA (R07262, EC 3.1.2.28). Catalysed by 1,4-dihydroxy-2-naphthoyl-CoA hydrolase: AAT17_12340.
(8) 1,4-Dihydroxy-2-naphthoate + all-trans-Polyprenyl diphosphate <=> Demethylmenaquinol. all-trans-Polyprenyl diphosphate + 1,4-Dihydroxy-2-naphthoate <=> Demethylmenaquinol + Diphosphate + CO2 (R10757, EC 2.5.1.74). Catalysed by 1,4-dihydroxy-2-naphthoate polyprenyltransferase: AAT17_01760.
(9) Demethylmenaquinol <=> Menaquinol. Demethylmenaquinol + S-Adenosyl-L-methionine <=> Menaquinol + S-Adenosyl-L-homocysteine (R09736, EC 2.1.1.163). Catalysed by demethylmenaquinone methyltransferase / 2-methoxy-6-polyprenyl-1,4-benzoquinol methylase: AAT17_05285.

Phenylacetate degradation, phenylaxetate => acetyl-CoA/succinyl-CoA (module M00878, partly present)
(1) Phenylacetic acid <=> Phenylacetyl-CoA. Reaction R02539. No gene is listed for this step.
(2) Phenylacetyl-CoA <=> 2-(1,2-Epoxy-1,2-dihydrophenyl)acetyl-CoA. Phenylacetyl-CoA + Oxygen + NADPH + H+ <=> 2-(1,2-Epoxy-1,2-dihydrophenyl)acetyl-CoA + H2O + NADP+ (R09838, EC 1.14.13.149). Catalysed by ring-1,2-phenylacetyl-CoA epoxidase subunit PaaA: paaA (AAT17_10335); ring-1,2-phenylacetyl-CoA epoxidase subunit PaaB: paaB (AAT17_10340); ring-1,2-phenylacetyl-CoA epoxidase subunit PaaC: AAT17_10345; ring-1,2-phenylacetyl-CoA epoxidase subunit PaaD: AAT17_10350; ring-1,2-phenylacetyl-CoA epoxidase subunit PaaE: AAT17_07410, AAT17_10330.
(3) 2-(1,2-Epoxy-1,2-dihydrophenyl)acetyl-CoA <=> 2-Oxepin-2(3H)-ylideneacetyl-CoA (R09837, EC 5.3.3.18). Catalysed by 2-(1,2-epoxy-1,2-dihydrophenyl)acetyl-CoA isomerase: AAT17_10360.
(4) 2-Oxepin-2(3H)-ylideneacetyl-CoA <=> 3-Oxo-5,6-dehydrosuberyl-CoA semialdehyde. 2-Oxepin-2(3H)-ylideneacetyl-CoA + H2O <=> 3-Oxo-5,6-dehydrosuberyl-CoA semialdehyde (R09836, EC 3.3.2.12). Catalysed by oxepin-CoA hydrolase / 3-oxo-5,6-dehydrosuberyl-CoA semialdehyde dehydrogenase: AAT17_10425.
(5) 3-Oxo-5,6-dehydrosuberyl-CoA semialdehyde <=> 3-Oxo-5,6-dehydrosuberyl-CoA. 3-Oxo-5,6-dehydrosuberyl-CoA semialdehyde + NADP+ + H2O <=> 3-Oxo-5,6-dehydrosuberyl-CoA + NADPH + H+ (R09820, EC 1.2.1.91). Catalysed by oxepin-CoA hydrolase / 3-oxo-5,6-dehydrosuberyl-CoA semialdehyde dehydrogenase: AAT17_10425.
(6) 3-Oxo-5,6-dehydrosuberyl-CoA <=> 5-Carboxy-2-pentenoyl-CoA. 3-Oxo-5,6-dehydrosuberyl-CoA + CoA <=> 5-Carboxy-2-pentenoyl-CoA + Acetyl-CoA (R09839, EC 2.3.1.223). Catalysed by 2-(1,2-epoxy-1,2-dihydrophenyl)acetyl-CoA isomerase: AAT17_10360.
(7) 5-Carboxy-2-pentenoyl-CoA <=> (3S)-3-Hydroxyadipyl-CoA. Reaction R06942. No gene is listed for this step.
(8) (3S)-3-Hydroxyadipyl-CoA <=> 3-Oxoadipyl-CoA. (3S)-3-Hydroxyadipyl-CoA + NAD+ <=> 3-Oxoadipyl-CoA + NADH + H+ (R06941, EC 1.1.1.157). Catalysed by 3-hydroxybutyryl-CoA dehydrogenase: AAT17_01290, AAT17_10405.
(9) 3-Oxoadipyl-CoA <=> Succinyl-CoA. Succinyl-CoA + Acetyl-CoA <=> CoA + 3-Oxoadipyl-CoA (R00829, EC 2.3.1.16). Catalysed by acetyl-CoA acyltransferase: AAT17_02555.

De novo pyrimidine biosynthesis, glutamine (+ PRPP) => UMP (module M00051, partly present)
(1) L-Glutamine <=> Carbamoyl phosphate. 2 ATP + L-Glutamine + HCO3- + H2O <=> 2 ADP + Orthophosphate + L-Glutamate + Carbamoyl phosphate (R00575, EC 6.3.5.5). Catalysed by carbamoyl-phosphate synthase large subunit: AAT17_03000; carbamoyl-phosphate synthase small subunit: AAT17_03890.
(2) Carbamoyl phosphate <=> N-Carbamoyl-L-aspartate. Carbamoyl phosphate + L-Aspartate <=> Orthophosphate + N-Carbamoyl-L-aspartate (R01397, EC 2.1.3.2). Catalysed by aspartate carbamoyltransferase catalytic subunit: AAT17_02165.
(3) N-Carbamoyl-L-aspartate <=> (S)-Dihydroorotate. (S)-Dihydroorotate + H2O <=> N-Carbamoyl-L-aspartate (R01993, EC 3.5.2.3). Catalysed by dihydroorotase: AAT17_06080, AAT17_12795.
(4) (S)-Dihydroorotate <=> Orotate. (S)-Dihydroorotate + Quinone <=> Orotate + Hydroquinone (R01868, EC 1.3.5.2). Catalysed by dihydroorotate dehydrogenase: AAT17_10300.
(5) Orotate + 5-Phospho-alpha-D-ribose 1-diphosphate <=> Orotidine 5'-phosphate. Orotidine 5'-phosphate + Diphosphate <=> Orotate + 5-Phospho-alpha-D-ribose 1-diphosphate (R01870, EC 2.4.2.10). Catalysed by orotate phosphoribosyltransferase: AAT17_04145.
(6) Orotidine 5'-phosphate <=> UMP. Orotidine 5'-phosphate <=> UMP + CO2 (R00965, EC 4.1.1.23). Catalysed by orotidine-5'-phosphate decarboxylase: AAT17_03765.

PreQ1 biosynthesis, GTP => 7-Aminomethyl-7-deazaguanine (module M00988, partly present)
(1) GTP <=> Formamidopyrimidine nucleoside triphosphate. Reaction R00428 (AAT17_05555, AAT17_09735), as in step 1 of module M00126.
(2) Formamidopyrimidine nucleoside triphosphate <=> 2,5-Diaminopyrimidine nucleoside triphosphate. Reaction R05046 (AAT17_05555, AAT17_09735), as in step 2 of module M00126.
(3) 2,5-Diaminopyrimidine nucleoside triphosphate <=> 2,5-Diamino-6-(5'-triphosphoryl-3',4'-trihydroxy-2'-oxopentyl)-amino-4-oxopyrimidine. Reaction R05048 (AAT17_05555, AAT17_09735), as in step 3 of module M00126.
(4) 2,5-Diamino-6-(5'-triphosphoryl-3',4'-trihydroxy-2'-oxopentyl)-amino-4-oxopyrimidine <=> 7,8-Dihydroneopterin 3'-triphosphate. Reaction R04639 (AAT17_05555, AAT17_09735), as in step 4 of module M00126.
(5) 7,8-Dihydroneopterin 3'-triphosphate <=> 6-Carboxy-5,6,7,8-tetrahydropterin. 7,8-Dihydroneopterin 3'-triphosphate + H2O <=> 6-Carboxy-5,6,7,8-tetrahydropterin + Acetaldehyde + Triphosphate (R09959, EC 4.1.2.50). Catalysed by 6-pyruvoyltetrahydropterin/6-carboxytetrahydropterin synthase: AAT17_07135, AAT17_09665.
(6) 6-Carboxy-5,6,7,8-tetrahydropterin <=> 7-Carboxy-7-carbaguanine. 6-Carboxy-5,6,7,8-tetrahydropterin <=> 7-Carboxy-7-carbaguanine + Ammonia (R10002, EC 4.3.99.3). Catalysed by 7-carboxy-7-deazaguanine synthase: AAT17_09965.
(7) 7-Carboxy-7-carbaguanine <=> 7-Cyano-7-carbaguanine. Reaction R09978. No gene is listed for this step.
(8) 7-Cyano-7-carbaguanine <=> 7-Aminomethyl-7-carbaguanine. Reaction R07605. No gene is listed for this step.

Shikimate pathway, phosphoenolpyruvate + erythrose-4P => chorismate (module M00022, partly present)
(1) Phosphoenolpyruvate + D-Erythrose 4-phosphate <=> 2-Dehydro-3-deoxy-D-arabino-heptonate 7-phosphate. Reaction R01826. No gene is listed for this step.
(2) 2-Dehydro-3-deoxy-D-arabino-heptonate 7-phosphate <=> 3-Dehydroquinate. 2-Dehydro-3-deoxy-D-arabino-heptonate 7-phosphate <=> 3-Dehydroquinate + Orthophosphate (R03083, EC 4.2.3.4). Catalysed by 3-dehydroquinate synthase: AAT17_00235.
(3) 3-Dehydroquinate <=> 3-Dehydroshikimate. 3-Dehydroquinate <=> 3-Dehydroshikimate + H2O (R03084, EC 4.2.1.10). Catalysed by 3-dehydroquinate dehydratase II: AAT17_10270.
(4) 3-Dehydroshikimate <=> Shikimate. Reaction R02413. No gene is listed for this step.
(5) Shikimate <=> Shikimate 3-phosphate. ATP + Shikimate <=> ADP + Shikimate 3-phosphate (R02412, EC 2.7.1.71). Catalysed by shikimate kinase: AAT17_12220.
(6) Shikimate 3-phosphate <=> 5-O-(1-Carboxyvinyl)-3-phosphoshikimate. Phosphoenolpyruvate + Shikimate 3-phosphate <=> Orthophosphate + 5-O-(1-Carboxyvinyl)-3-phosphoshikimate (R03460, EC 2.5.1.19). Catalysed by 3-phosphoshikimate 1-carboxyvinyltransferase: AAT17_09030.
(7) 5-O-(1-Carboxyvinyl)-3-phosphoshikimate <=> Chorismate. 5-O-(1-Carboxyvinyl)-3-phosphoshikimate <=> Chorismate + Orthophosphate (R01714, EC 4.2.3.5). Catalysed by chorismate synthase: AAT17_00935.

Methionine biosynthesis, aspartate => homoserine => methionine (module M00017, partly present)
(1) L-Aspartate <=> 4-Phospho-L-aspartate. Reaction R00480 (AAT17_02930, AAT17_06125), as in step 1 of module M00527.
(2) 4-Phospho-L-aspartate <=> L-Aspartate 4-semialdehyde. Reaction R02291 (AAT17_06915), as in step 2 of module M00527.
(3) L-Aspartate 4-semialdehyde <=> L-Homoserine. L-Homoserine + NAD+ <=> L-Aspartate 4-semialdehyde + NADH + H+ (R01773, EC 1.1.1.3). Catalysed by homoserine dehydrogenase: AAT17_05385. Alternatively: L-Homoserine + NADP+ <=> L-Aspartate 4-semialdehyde + NADPH + H+ (R01775, EC 1.1.1.3). Catalysed by homoserine dehydrogenase: AAT17_05385.
(4) L-Homoserine <=> O-Succinyl-L-homoserine. Reaction R01777. No gene is listed for this step.
(5) O-Succinyl-L-homoserine <=> L-Cystathionine. Reaction R03260. No gene is listed for this step.
(6) From the product of step 3: L-Homoserine <=> O-Phospho-L-homoserine. Reaction R01771. No gene is listed for this step.
(7) O-Phospho-L-homoserine <=> L-Cystathionine. Reaction R13363. No gene is listed for this step.
(8) L-Cystathionine <=> L-Homocysteine. L-Cystathionine + H2O <=> L-Homocysteine + Ammonia + Pyruvate (R01286, EC 4.4.1.13). Catalysed by cysteine-S-conjugate beta-lyase: AAT17_03035, AAT17_06485.
(9) L-Homocysteine <=> L-Methionine. Reaction R00946 or R04405. No gene is listed for this step.

Pyrimidine deoxyribonucleotide biosynthesis, UDP => dTTP (module M00938, partly present)
(1) UDP <=> dUDP. Reaction R02018 (AAT17_11330, AAT17_11335), as in step 7 of module M00053.
(2) dUDP <=> dUTP. Reaction R02331 (AAT17_02085), as in step 8 of module M00053.
(3) dUTP <=> dUMP. dUTP + H2O <=> dUMP + Diphosphate (R02100, EC 3.6.1.23). Catalysed by dUTP diphosphatase: AAT17_08030.
(4) dUMP <=> dTMP. dUMP + 5,10-Methylenetetrahydrofolate <=> Dihydrofolate + dTMP (R02101, EC 2.1.1.45). Catalysed by thymidylate synthase: AAT17_05455.
(5) dTMP <=> dTDP. Reaction R02094. No gene is listed for this step.
(6) dTDP <=> dTTP. ATP + dTDP <=> ADP + dTTP (R02093, EC 2.7.4.6). Catalysed by nucleoside-diphosphate kinase: AAT17_02085.

Methylcitrate cycle (module M00982, partly present)
(1) Oxaloacetate + Propanoyl-CoA <=> 2-Methylcitrate. Reaction R00931. No gene is listed for this step.
(2) 2-Methylcitrate <=> 2-Methyl-trans-aconitate. Reaction R11263. No gene is listed for this step.
(3) 2-Methyl-trans-aconitate <=> (Z)-But-2-ene-1,2,3-tricarboxylate. Reaction R11264. No gene is listed for this step.
(4) (Z)-But-2-ene-1,2,3-tricarboxylate <=> (2S,3R)-3-Hydroxybutane-1,2,3-tricarboxylate. (2S,3R)-3-Hydroxybutane-1,2,3-tricarboxylate <=> (Z)-But-2-ene-1,2,3-tricarboxylate + H2O (R04425, EC 4.2.1.99). Catalysed by aconitate hydratase A / 2-methylisocitrate dehydratase: AAT17_12160.
(5) (2S,3R)-3-Hydroxybutane-1,2,3-tricarboxylate <=> Succinate. (2S,3R)-3-Hydroxybutane-1,2,3-tricarboxylate <=> Pyruvate + Succinate (R00409, EC 4.1.3.30). Catalysed by isocitrate/methylisocitrate lyase: AAT17_02745.
(6) Succinate <=> Fumarate. Reaction R02164 (sdhA, AAT17_08205, AAT17_08195), as in step 8 of module M00009.
(7) Fumarate <=> (S)-Malate. Reaction R01082 (fumC), as in step 9 of module M00009.
(8) (S)-Malate <=> Oxaloacetate. Reaction R00342 (AAT17_09980), as in step 10 of module M00009.

Tyrosine degradation, tyrosine => homogentisate (module M00044, partly present)
(1) L-Tyrosine <=> 3-(4-Hydroxyphenyl)pyruvate. L-Tyrosine + 2-Oxoglutarate <=> 3-(4-Hydroxyphenyl)pyruvate + L-Glutamate (R00734, EC 2.6.1.1, 2.6.1.9). Catalysed by aspartate aminotransferase: AAT17_04205, AAT17_05270; histidinol-phosphate aminotransferase: AAT17_04350.
(2) 3-(4-Hydroxyphenyl)pyruvate <=> Homogentisate. 3-(4-Hydroxyphenyl)pyruvate + Oxygen <=> Homogentisate + CO2 (R02521, EC 1.13.11.27). Catalysed by 4-hydroxyphenylpyruvate dioxygenase: AAT17_05925.
(3) Homogentisate <=> 4-Maleylacetoacetate. Homogentisate + Oxygen <=> 4-Maleylacetoacetate (R02519, EC 1.13.11.5). Catalysed by homogentisate 1,2-dioxygenase: AAT17_05915.
(4) 4-Maleylacetoacetate <=> 4-Fumarylacetoacetate. Reaction R03181. No gene is listed for this step.
(5) 4-Fumarylacetoacetate <=> Acetoacetate + Fumarate. Acetoacetate + Fumarate <=> 4-Fumarylacetoacetate + H2O (R01364, EC 3.7.1.2). Catalysed by fumarylacetoacetase: AAT17_03260.

Pantothenate biosynthesis, valine/L-aspartate => pantothenate (module M00119, partly present)
(1) L-Valine <=> 3-Methyl-2-oxobutanoic acid. L-Valine + 2-Oxoglutarate <=> 3-Methyl-2-oxobutanoic acid + L-Glutamate (R01214, EC 2.6.1.42). Catalysed by branched-chain amino acid aminotransferase: AAT17_00850, AAT17_01640.
(2) 3-Methyl-2-oxobutanoic acid <=> 2-Dehydropantoate. 5,10-Methylenetetrahydrofolate + 3-Methyl-2-oxobutanoic acid + H2O <=> Tetrahydrofolate + 2-Dehydropantoate (R01226, EC 2.1.2.11). Catalysed by 3-methyl-2-oxobutanoate hydroxymethyltransferase: AAT17_00150.
(3) 2-Dehydropantoate <=> (R)-Pantoate. Reaction R02472. No gene is listed for this step.
(4) New starting compound: L-Aspartate <=> beta-Alanine. L-Aspartate <=> beta-Alanine + CO2 (R00489, EC 4.1.1.11). Catalysed by aspartate 1-decarboxylase: AAT17_06870; tyrosine decarboxylase / aspartate 1-decarboxylase: AAT17_11255.
(5) (R)-Pantoate + beta-Alanine <=> Pantothenate. ATP + (R)-Pantoate + beta-Alanine <=> AMP + Diphosphate + Pantothenate (R02473, EC 6.3.2.1). Catalysed by pantoate--beta-alanine ligase: AAT17_06875.

C5 isoprenoid biosynthesis, mevalonate pathway (module M00095, partly present)
(1) Acetyl-CoA <=> Acetoacetyl-CoA. 2 Acetyl-CoA <=> CoA + Acetoacetyl-CoA (R00238, EC 2.3.1.16, 2.3.1.9). Catalysed by acetyl-CoA C-acetyltransferase: AAT17_12430; acetyl-CoA acyltransferase: AAT17_02555.
(2) Acetoacetyl-CoA + Acetyl-CoA <=> (S)-3-Hydroxy-3-methylglutaryl-CoA. Reaction R01978. No gene is listed for this step.
(3) (S)-3-Hydroxy-3-methylglutaryl-CoA <=> (R)-Mevalonate. Reaction R02082. No gene is listed for this step.
(4) (R)-Mevalonate <=> (R)-5-Phosphomevalonate. ATP + (R)-Mevalonate <=> ADP + (R)-5-Phosphomevalonate (R02245, EC 2.7.1.36). Catalysed by mevalonate kinase: AAT17_09175.
(5) (R)-5-Phosphomevalonate <=> (R)-5-Diphosphomevalonate. Reaction R03245. No gene is listed for this step.
(6) (R)-5-Diphosphomevalonate <=> Isopentenyl diphosphate. ATP + (R)-5-Diphosphomevalonate <=> ADP + Orthophosphate + Isopentenyl diphosphate + CO2 (R01121, EC 4.1.1.33). Catalysed by diphosphomevalonate decarboxylase: AAT17_09180.
